Methane metabolism in Bifidobacterium longum (strain DJO10A)
Subsystem of Path2Models BMID000000140948, a genome-scale metabolic model of Bifidobacterium longum (strain DJO10A). It holds 21 reactions and 39 genes.
The model assigns no subsystems; reactions are grouped by the KEGG pathway of their KEGG reaction, so a group may be only a fragment of its pathway. Arrows are two-way because the pipeline did not curate directions.

reaction | equation | compartment | EC | gene rule | PMID
MNXR2184_i: D-fructose-1,6-bisphosphate D-glyceraldehyde-3-phosphate-lyase (glycerone-phosphate-forming) | D-fructofuranose 1,6-bisphosphate(4-) <=> D-glyceraldehyde 3-phosphate + glycerone phosphate | intracellular | 4.1.2.13 | BLD_1348 or MetaCyc_GJB4_1392_MONOMER | -
MNXR32268_i: 3-Phosphoserine:2-oxoglutarate aminotransferase | 2-oxoglutarate + O-phospho-L-serine <=> 3-phospho-hydroxypyruvate + L-glutamate | intracellular | 2.6.1.52 | BLD_1783 or MetaCyc_GJB4_1847_MONOMER | -
MNXR4184_i: 3-Phospho-D-glycerate:NAD+ 2-oxidoreductase | H(+) + NADH(2-) + 3-phospho-hydroxypyruvate <=> 3-phospho-D-glycerate + NAD(+) | intracellular | 1.1.1.95 | BLD_0170 or MetaCyc_GJB4_50_MONOMER or MetaCyc_GJB4_177_MONOMER or MetaCyc_GJB4_1751_MONOMER | -
MNXR4195_i: 2-Phospho-D-glycerate 2,3-phosphomutase | 3-phospho-D-glycerate <=> 2-phospho-D-glycerate | intracellular | 5.4.2.1, 5.4.2.4 | BLD_0325 or BLD_0619 or BLD_0720 or BLD_1504 or BLD_1779 or MetaCyc_GJB4_335_MONOMER or MetaCyc_GJB4_639_MONOMER or MetaCyc_GJB4_671_MONOMER or MetaCyc_GJB4_743_MONOMER or MetaCyc_GJB4_1310_MONOMER or MetaCyc_GJB4_1843_MONOMER | -
MNXR1898_i: 2-phospho-D-glycerate hydro-lyase (phosphoenolpyruvate-forming) | H2O + phosphoenolpyruvate <=> 2-phospho-D-glycerate | intracellular | 4.2.1.11 | BLD_0775 or MetaCyc_GJB4_803_MONOMER | -
MNXR2757_i: ATP:(R)-glycerate 2-phosphotransferase | H(+) + 2-phospho-D-glycerate + ADP <=> D-glycerate + ATP | intracellular | 2.7.1.165, 2.7.1.31 | MetaCyc_GJB4_598_MONOMER | -
MNXR3464_i: (S)-malate:NAD+ oxidoreductase | H(+) + NADH(2-) + oxaloacetate <=> NAD(+) + (S)-malate | intracellular | 1.1.1.299, 1.1.1.37, 1.1.1.38 | MetaCyc_GJB4_448_MONOMER | -
MNXR9750_i: (S)-Malate:CoA ligase (ADP-forming) | CoA + ATP + (S)-malate <=> (S)-malyl-CoA + ADP + phosphate | intracellular | 6.2.1.9 | MetaCyc_GJB4_475_MONOMER | -
MNXR7109_i: (3S)-3-carboxy-3-hydroxypropanoyl-CoA glyoxylate-lyase (acetyl-CoA-forming) | acetyl-CoA(4-) + glyoxylate <=> (S)-malyl-CoA | intracellular | 4.1.3.24 | - | -
MNXR4486_i: O-phospho-L-serine phosphohydrolase | H2O + O-phospho-L-serine <=> L-serine + phosphate | intracellular | 3.1.3.2, 3.1.3.26, 3.1.3.3, 3.1.3.8 | BLD_1969 or MetaCyc_GJB4_672_MONOMER or MetaCyc_GJB4_2039_MONOMER | -
MNXR2619_i: 5,10-Methylenetetrahydrofolate:glycine hydroxymethyltransferase | (6R)-5,10-methylenetetrahydrofolate + H2O + glycine <=> L-serine + (6S)-5,6,7,8-tetrahydrofolate | intracellular | 2.1.2.1 | BLD_0785 or MetaCyc_GJB4_813_MONOMER or MetaCyc_GJB4_886_MONOMER | -
MNXR18595_i: 5,10-methylenetetrahydromethanopterin:glycine hydroxymethyltransferase | H2O + glycine + 5,10-methylenetetrahydromethanopterin(3-) <=> L-serine + 5,6,7,8-tetrahydromethanopterin(3-) | intracellular | 2.1.2.-, 2.1.2.1 | BLD_0785 | -
MNXR5465_i: L-Serine:glyoxylate aminotransferase | L-serine + glyoxylate <=> glycine + 3-hydroxypyruvate | intracellular | 2.6.1.45 | BLD_0785 | -
MNXR4502_i: acetyl-CoA:phosphate acetyltransferase | CoA + acetyl phosphate(2-) <=> acetyl-CoA(4-) + phosphate | intracellular | 2.3.1.8 | BLD_0721 or MetaCyc_GJB4_746_MONOMER | -
MNXR56605_i: pyruvate:ferredoxin 2-oxidoreductase (CoA-acetylating) | H(+) + CO(2) + reduced ferredoxin + acetyl-CoA(4-) <=> CoA + oxidized ferredoxin + pyruvate | intracellular | 1.2.7.-, 1.2.7.1 | BLD_0693 or BLD_0826 | -
MNXR4414_i: ATP:pyruvate,water phosphotransferase | H2O + pyruvate + ATP <=> 2 H(+) + AMP + phosphoenolpyruvate + phosphate | intracellular | 2.7.9.2 | BLD_0741 | -
MNXR4381_i: phosphate:oxaloacetate carboxy-lyase (adding phosphate;phosphoenolpyruvate-forming) | H(+) + oxaloacetate + phosphate <=> CO(2) + H2O + phosphoenolpyruvate | intracellular | 4.1.1.31 | BLD_1398 | -
MNXR390_i: ATP:acetate phosphotransferase | acetyl phosphate(2-) + ADP <=> acetate + ATP | intracellular | 2.7.2.1, 2.7.2.15 | BLD_0722 or MetaCyc_GJB4_747_MONOMER | -
MNXR2064_i: S-(hydroxymethyl)glutathione synthase | formaldehyde + glutathione <=> S-(hydroxymethyl)glutathione(1-) | intracellular | 4.4.1.22 | - | -
MNXR39694_i: ATP:D-fructose-6-phosphate 1-phosphotransferase | H(+) + D-fructofuranose 1,6-bisphosphate(4-) + ADP <=> ATP + beta-D-fructofuranose 6-phosphate(2-) | intracellular | 2.7.1.11 | - | -
MNXR39683_i: D-Fructose-1,6-bisphosphate 1-phosphohydrolase | H2O + D-fructofuranose 1,6-bisphosphate(4-) <=> beta-D-fructofuranose 6-phosphate(2-) + phosphate | intracellular | 3.1.3.11 | MetaCyc_GJB4_2043_MONOMER | -